m9-EX_fer_e:2.91Context_Model (extrevaro/e-merlin): Alternate Carbon and Nitrogen source, D Amino acids Metabolism
Organism: Pseudomonas putida KT2440
12 reactions and 5 genes.
The model file names no subsystems; reactions are grouped by the subsystem or pathway that their identifiers have in BiGG, VMH, KEGG or MetaCyc, so a group may be only a fragment of its pathway.

1. Asparagine racemase
   L-Asparagine ⇌ D Asparagine  (cytosol)
   Genes: PP_3722

2. Cysteine racemase
   L-Cysteine ⇌ D-Cysteine  (cytosol)
   Genes: PP_3722

3. Methionine racemase
   L-Methionine ⇌ D-Methionine  (cytosol)
   Genes: PP_3722

4. D Amino acid dehydrogenase  D met
   FAD + H2O + D-Methionine → 2-keto-4-methylthiobutyrate + FADH2 + Ammonium  (cytosol)
   Genes: PP_2246 or PP_4434 or PP_5270

5. D Amino acid dehydrogenase  tyr D
   FAD + H2O + D Tyrosine → 3-(4-Hydroxyphenyl)pyruvate + FADH2 + Ammonium  (cytosol)
   Genes: PP_2246 or PP_4434 or PP_5270

6. D Amino acid dehydrogenase  val D
   FAD + H2O + D Valine → 3-Methyl-2-oxobutanoate + FADH2 + Ammonium  (cytosol)
   Genes: PP_2246 or PP_4434 or PP_5270

7. D Amino acid dehydrogenase  arg D
   D-Arginine + FAD + H2O → 2-Oxoarginine + FADH2 + Ammonium  (cytosol)
   Genes: PP_2246 or PP_4434 or PP_5270

8. D Amino acid dehydrogenase  leu D
   FAD + H2O + D Leucine → 4-Methyl-2-oxopentanoate + FADH2 + Ammonium  (cytosol)
   Genes: PP_2246 or PP_4434 or PP_5270

9. D Amino acid dehydrogenase  orn D
   FAD + H2O + D-Ornithine → 5-Amino-2-oxopentanoate + FADH2 + Ammonium  (cytosol)
   Genes: PP_2246 or PP_4434 or PP_5270

10. D Amino acid dehydrogenase  pro D
   FAD + D-Proline → 1-Pyrroline-2-carboxylate + FADH2 + H+  (cytosol)
   Genes: PP_2246 or PP_4434 or PP_5270

11. Delta1 piperideine 2 carboxylate reductase
   1-Pyrroline-2-carboxylate + 2 H+ + NADPH → NADP+ + L-Proline  (cytosol)
   Genes: PP_3591

12. D Amino acid dehydrogenase  ser D
   FAD + H2O + D-Serine → FADH2 + Hydroxypyruvate + Ammonium  (cytosol)
   Genes: PP_4434 or PP_5270